Path2Models BMID000000140853: Atrazine degradation
Organism: Solibacter usitatus (strain Ellin6076)
4 reactions and 4 genes.
The model assigns no subsystems; reactions are grouped by the KEGG pathway of their KEGG reaction, so a group may be only a fragment of its pathway. Arrows are two-way because the pipeline did not curate directions.

reaction | equation | compartment | EC | gene rule | PMID
urea-1-carboxylate amidohydrolase | 3 H(+) + urea-1-carboxylate + H2O <=> 2 CO(2) + 2 NH4(+) | intracellular | 3.5.1.54 | Acid_0865 or MetaCyc_GHSK_62_MONOMER or MetaCyc_GHSK_63_MONOMER | -
R06970 | H(+) + H2O + Cyromazine <=> NH4(+) + N-cyclopropylammeline | intracellular | 3.5.4.- | Acid_6428 | -
R06971 | H(+) + H2O + N-cyclopropylammeline <=> NH4(+) + N-cyclopropylammelide | intracellular | 3.5.4.- | Acid_6428 | -
R06972 | H(+) + H2O + N-cyclopropylammelide <=> cyanuric acid + cyclopropylamine | intracellular | 3.5.4.- | Acid_6428 | -